One subsystem of p_simiae_model_glucose_min (gestrellaa/p_simiae_modeling), a genome-scale metabolic model of an organism or community that the file does not name: 5 reactions and 5 genes.
The model file names no subsystems; reactions are grouped by the subsystem or pathway that their identifiers have in BiGG, VMH, KEGG or MetaCyc, so a group may be only a fragment of its pathway.

reaction | equation | compartment | EC | gene rule | PMID
Inorganic phosphate transporter | Phosphate [cytosol] + H+ [cytosol] -> Phosphate [extracellular space] + H+ [extracellular space] | several | 2.A.20.-.- | gene-AC1VVY_RS07575 and gene-AC1VVY_RS22820 | -
L-tryptophan transport in via proton symport | L-Tryptophan [extracellular space] + H+ [extracellular space] <-> L-Tryptophan [cytosol] + H+ [cytosol] | several | 2.A.3.1.- | gene-AC1VVY_RS24635 and gene-AC1VVY_RS23160 | -
Guanosine ion-coupled transport | H+ [extracellular space] + Guanosine [extracellular space] <-> H+ [cytosol] + Guanosine [cytosol] | several | - | gene-AC1VVY_RS20250 | -
TYRt6 | H+ [extracellular space] + L-Tyrosine [extracellular space] <-> H+ [cytosol] + L-Tyrosine [cytosol] | several | 2.A.3.1.- | gene-AC1VVY_RS24635 and gene-AC1VVY_RS23160 | -
pyruvate reversible transport via proton symport | Pyruvate [extracellular space] + H+ [extracellular space] <-> Pyruvate [cytosol] + H+ [cytosol] | several | - | - | -

Genes: gene-AC1VVY_RS07575, gene-AC1VVY_RS22820, gene-AC1VVY_RS24635, gene-AC1VVY_RS23160, gene-AC1VVY_RS20250

Subsystem: Transport, Mitochondrial